One subsystem of KBase model GCF_000204135.1, a genome-scale metabolic model of Chlamydia pecorum E58: 10 reactions.
The model file names no subsystems; reactions are grouped by the subsystem or pathway that their identifiers have in BiGG, VMH, KEGG or MetaCyc, so a group may be only a fragment of its pathway.

- ATP + heptosyl-heptosyl-kdo2-lipidA → ADP + 4 H+ + phospho-heptosyl-heptosyl-kdo2-lipidA in the cytosol. LPS heptose kinase I (LPS core synthesis), no gene assigned.
- ADP-L-glycero-D-manno-heptose + phospho-heptosyl-heptosyl-kdo2-lipidA → ADP + heptosyl-phospho-heptosyl-heptosyl-kdo2-lipidA in the cytosol. heptosyltransferase III (LPS core synthesis), no gene assigned.
- ATP + heptosyl-phospho-heptosyl-heptosyl-kdo2-lipidA → ADP + H+ + phospho-heptosyl-phospho-heptosyl-heptosyl-kdo2-lipidA in the cytosol. LPS heptose kinase II (LPS core synthesis), no gene assigned.
- CMP-KDO + phospho-heptosyl-phospho-heptosyl-heptosyl-kdo2-lipidA → CMP + H+ + kdo-phospho-heptosyl-phospho-heptosyl-heptosyl-kdo2-lipidA in the cytosol. 3-deoxy-D-manno-octulosonic acid transferase III (LPS core biosynthesis), no gene assigned.
- 4 H+ + dTDP-rhamnose + kdo-phospho-heptosyl-phospho-heptosyl-heptosyl-kdo2-lipidA → dTDP + inner core oligosaccharide lipid A in the cytosol. rhamnosyltransferase I (LPS core biosynthesis), no gene assigned.
- UDP-glucose + inner core oligosaccharide lipid A → UDP + 4 H+ + glucosyl-inner core oligosaccharide lipid A in the cytosol. glucosyltransferase I (LPS core synthesis), no gene assigned.
- UDP-glucose + glucosyl-inner core oligosaccharide lipid A → UDP + galactosyl-glucosyl-inner core oligosaccharide lipid A in the cytosol. galactosyltransferase I (LPS core synthesis), no gene assigned.
- UDP-glucose + galactosyl-glucosyl-inner core oligosaccharide lipid A → UDP + glucosyl-galactosyl-glucosyl-inner core oligosaccharide lipid A in the cytosol. glucosyltransferase II (LPS core synthesis), no gene assigned.
- UDP-glucose + glucosyl-galactosyl-glucosyl-inner core oligosaccharide lipid A → UDP + glucosyl-glucosyl-galactosyl-glucosyl-inner core oligosaccharide lipid A in the cytosol. glucosyltransferase III (LPS core synthesis), no gene assigned.
- ADP-L-glycero-D-manno-heptose + glucosyl-glucosyl-galactosyl-glucosyl-inner core oligosaccharide lipid A → ADP + core oligosaccharide lipid A in the cytosol. heptosyltransferase IV (LPS core synthesis), no gene assigned.

Subsystem: Lipopolysaccharide Biosynthesis / Recycling